Cardiolipin Biosynthesis CL(18:2(9Z,12Z)/16:1(9Z)/22:6(4Z,7Z,10Z,13Z,16Z,19Z)/20:2(11Z,14Z)) (SMP0217195)

Organism: Homo sapiens
Category: Metabolic

Description
Cardiolipin (CL) is an important component of the inner mitochondrial membrane where it constitutes about 20% of the total lipid composition. It is essential for the optimal function of numerous enzymes that are involved in mitochondrial energy metabolism (Wikipedia). Cardiolipin biosynthesis occurs mainly in the mitochondria, but there also exists an alternative synthesis route for CDP-diacylglycerol that takes place in the endoplasmic reticulum. This second route may supplement this pathway. All membrane-localized enzymes are coloured dark green in the image. First, dihydroxyacetone phosphate (or glycerone phosphate) from glycolysis is used by the cytosolic enzyme glycerol-3-phosphate dehydrogenase [NAD(+)] to synthesize sn-glycerol 3-phosphate. Second, the mitochondrial outer membrane enzyme glycerol-3-phosphate acyltransferase esterifies an acyl-group to the sn-1 position of sn-glycerol 3-phosphate to form 1-acyl-sn-glycerol 3-phosphate (lysophosphatidic acid or LPA). Third, the enzyme 1-acyl-sn-glycerol-3-phosphate acyltransferase converts LPA into phosphatidic acid (PA or 1,2-diacyl-sn-glycerol 3-phosphate) by esterifying an acyl-group to the sn-2 position of the glycerol backbone. PA is then transferred to the inner mitochondrial membrane to continue cardiolipin synthesis. Fourth, magnesium-dependent phosphatidate cytidylyltransferase catalyzes the conversion of PA into CDP-diacylglycerol. Fifth, CDP-diacylglycerol--glycerol-3-phosphate 3-phosphatidyltransferase synthesizes phosphatidylglycerophosphate (PGP). Sixth, phosphatidylglycerophosphatase and protein-tyrosine phosphatase dephosphorylates PGP to form phosphatidylglycerol (PG). Last, cardiolipin synthase catalyzes the synthesis of cardiolipin by transferring a phosphatidyl group from a second CDP-diacylglycerol to PG. It requires a divalent metal cation cofactor.

References
PMID 16678169, PMID 21173190, PMID 22409430, PMID 18238778, PMID 16460752, PMID 24549054, PMID 7772607, PMID 14702039, PMID 17974005